Glycine, serine and threonine metabolism in Roseomonas mucosa
Subsystem of 207340.11 (emmamglass/ProbioticsAndWomensHealth), a genome-scale metabolic model of Roseomonas mucosa. It holds 33 reactions and 65 genes.
The model file names no subsystems; reactions are grouped by the subsystem or pathway that their identifiers have in BiGG, VMH, KEGG or MetaCyc, so a group may be only a fragment of its pathway.
Identifiers like ros:CTJ15_10460 are KEGG genes, often of other species, which seem to stand in for this genome's matching genes.

1. Homoserine Dehydrogenase, EC 1.1.1.3
   NAD + L-Homoserine ⇌ NADH + H+ + L-Aspartate4-semialdehyde  (cytosol)
   Genes: ros:CTJ15_10460

2. Aspartate-Semialdehyde Dehydrogenase, EC 1.2.1.11
   4-Phospho-L-aspartate + NADPH + H+ ⇌ L-Aspartate4-semialdehyde + NADP + Phosphate  (cytosol)
   Genes: rmuc:FOB66_04430 or rmuc:FOB66_07165 or kci:CKCE_0405

3. Homoserine Dehydrogenase, EC 1.1.1.3
   NADP + L-Homoserine ⇌ NADPH + H+ + L-Aspartate4-semialdehyde  (cytosol)
   Genes: ros:CTJ15_10460

4. L-2,4-diaminobutyrate:2-oxoglutarate 4-aminotransferase, EC 2.6.1.-, 2.6.1.76
   L-Glutamate + L-Aspartate4-semialdehyde ⇌ 2-Oxoglutarate + L-2,4-Diaminobutyrate  (cytosol)
   Genes: bum:AXG89_37585 or cfu:CFU_2187 or anc:GBB76_07940

5. 3Php Transaminase, EC 2.6.1.52
   phosphoserine + 2-Oxoglutarate ⇌ L-Glutamate + 3-Phosphonooxypyruvate  (cytosol)
   Genes: rmuc:FOB66_12545

6. Phosphoglycerate Dehydrogenase, EC 1.1.1.95
   NAD + 3-Phosphoglycerate ⇌ 3-Phosphonooxypyruvate + NADH + H+  (cytosol)
   Genes: rso:RSp0505 or ros:CTJ15_00695 or rmuc:FOB66_04020 or ros:CTJ15_17945 or bvv:BHK69_06920 or rmuc:FOB66_14460 or rmuc:FOB66_02275

7. rxn07840, EC 1.14.11.-, 1.14.11.55
   O2 + 2-Oxoglutarate + Ectoine → 5-Hydroxyectoine + CO2 + Succinate  (cytosol)
   Genes: psl:Psta_3174 or pat:Patl_1961

8. N2-acetyl-L-2,4-diaminobutanoate amidohydrolase, EC 3.5.1.-, 3.5.1.125
   H2O + (2S)-2-acetamido-4-aminobutanoate ⇌ L-2,4-Diaminobutyrate + Acetate  (cytosol)
   Genes: mfla:GO485_28205 or daa:AKL17_0185

9. R09800, EC 3.5.4.44
   Ectoine + H2O ⇌ (2S)-2-acetamido-4-aminobutanoate  (cytosol)
   Genes: hadh:FRZ61_08310

10. D-Glycerate Dehydrogenase, EC 1.1.1.79, 1.1.1.81
   NADP + Glycerate ⇌ NADPH + H+ + Hydroxypyruvate  (cytosol)
   Genes: rmuc:FOB66_05925 or rmuc:FOB66_13990 or rmuc:FOB66_11905 or azt:TSH58p_28685 or rmuc:FOB66_09030

11. D-Glycerate Dehydrogenase, EC 1.1.1.26, 1.1.1.29, 1.1.1.81
   NAD + Glycerate ⇌ NADH + H+ + Hydroxypyruvate  (cytosol)
   Genes: rmuc:FOB66_05925 or rmuc:FOB66_13990 or rmuc:FOB66_11905 or azt:TSH58p_28685 or rmuc:FOB66_22100 or rmuc:FOB66_09030 or ros:CTJ15_07380

12. ATP:L-homoserine O-phosphotransferase, EC 2.7.1.39
   ATP + L-Homoserine → O-Phospho-L-homoserine + ADP + H+  (cytosol)
   Genes: psyy:DLE54_11090 or hsw:Hsw_PA0101 or this:HZT40_22850 or ros:CTJ15_21450 or psyc:DABAL43B_2700

13. O-Phospho-L-homoserine phospho-lyase (adding water), EC 4.2.3.1, 4.2.99.2
   H2O + O-Phospho-L-homoserine → L-Threonine + Phosphate  (cytosol)
   Genes: tba:TERMP_02170 or rmuc:FOB66_03560 or rmuc:FOB66_13695

14. Threonine Aldolase, EC 4.1.2.5
   L-Threonine ⇌ Glycine + Acetaldehyde  (cytosol)
   Genes: ros:CTJ15_08470 or sand:H3309_04675

15. 5-aminolevulinate synthase, EC 2.3.1.37
   Glycine + H+ + Succinyl-CoA ⇌ 5-Aminolevulinate + CoA + CO2  (cytosol)
   Genes: rmuc:FOB66_16120

16. 5,10-Methylenetetrahydrofolate:glycine hydroxymethyltransferase, EC 2.1.2.1
   L-Serine + Tetrahydrofolate ⇌ H2O + Glycine + 5-10-Methylenetetrahydrofolate  (cytosol)
   Genes: aji:C0Z10_10315 or ros:CTJ15_08605

17. Glycine-Cleavage Complex (Lipoylprotein), Mitochondrial, EC 1.4.4.2
   Lipoylprotein + Glycine + H+ ⇌ S-Aminomethyldihydrolipoylprotein + CO2  (cytosol)
   Genes: rmuc:FOB66_16475

18. S-Aminomethyldihydrolipoylprotein:(6S)-Tetrahydrofolate Aminomethyltransferase (Ammonia-Forming), EC 2.1.2.10
   Tetrahydrofolate + S-Aminomethyldihydrolipoylprotein ⇌ NH3 + 5-10-Methylenetetrahydrofolate + Dihydrolipolprotein  (cytosol)
   Genes: rmuc:FOB66_16485 or mmas:MYMAC_006077

19. dihydrolipoylprotein:NAD+ oxidoreductase, EC 1.8.1.4
   Dihydrolipolprotein + NAD ⇌ NADH + H+ + Lipoylprotein  (cytosol)
   Genes: tos:Theos_2095 or rmuc:FOB66_10225 or ros:CTJ15_14665 or des:DSOUD_2790

20. Rxn0-5234.M.Chlamyexp.L-Allo-Threonine, EC 4.1.2.48, 4.1.2.49, 4.1.2.5
   L-Allothreonine ⇌ Glycine + Acetaldehyde  (cytosol)
   Genes: ros:CTJ15_08470 or sand:H3309_04675

21. L-Threonine:NAD+ oxidoreductase, EC 1.1.1.103
   NAD + L-Threonine ⇌ L-2-Amino-acetoacetate + NADH + H+  (cytosol)
   Genes: gog:C1280_30305

22. L-serine dehydratase, EC 4.3.1.19
   L-Threonine → NH3 + 2-Oxobutyrate  (cytosol)
   Genes: ros:CTJ15_22750

23. D-Serine Ammonia-Lyase, EC 4.3.1.18
   D-Serine → NH3 + Pyruvate  (cytosol)
   Genes: plg:NCTC10937_02781 or cdn:BN940_01716

24. Betaine-Aldehyde Dehydrogenase, EC 1.2.1.8
   Betaine aldehyde + H2O + NAD ⇌ BET + NADH + 2 H+  (cytosol)
   Genes: rmuc:FOB66_20825

25. P-Cumic Alcohol:Nadp+ Oxidoreductase, EC 1.2.1.8
   H2O + NADP + Betaine aldehyde ⇌ NADPH + 2 H+ + BET  (cytosol)
   Genes: rmuc:FOB66_20825

26. Aspartate Kinase, EC 2.7.2.4
   ATP + L-Aspartate ⇌ ADP + 4-Phospho-L-aspartate  (cytosol)
   Genes: ros:CTJ15_09935

27. Aminoacetone:Oxygen Oxidoreductase(Deaminating), EC 1.4.3.21, 1.4.3.4
   Aminoacetone + H2O + O2 → NH3 + H2O2 + 2-Oxopropanal  (cytosol)
   Genes: rgi:RGI145_14215

28. Creatine amidinohydrolase, EC 3.5.3.3
   Creatine + H2O → Urea + Sarcosine  (cytosol)
   Genes: mamo:A6B35_32655

29. SARCOX-RXN, EC 1.5.3.1
   Sarcosine + H2O + O2 → H2O2 + Formaldehyde + Glycine  (cytosol)
   Genes: thy:A3L12_01380 or bme:BMEII0582 or siw:GH266_07180 or sci:B446_30340 or rmuc:FOB66_02870

30. L-O-Phosphoserine phosphohydrolase, EC 3.1.3.3
   H2O + phosphoserine → Phosphate + L-Serine  (cytosol)
   Genes: rmuc:FOB66_07195

31. Tryptophan Synthase, EC 4.2.1.20
   L-Serine + Indoleglycerol phosphate ⇌ H2O + L-Tryptophan + Glyceraldehyde3-phosphate  (cytosol)
   Genes: ros:CTJ15_15500 or rmuc:FOB66_03705

32. Cdp-Diacylglycerol:L-Serine 3-Phosphatidyltransferase, EC 2.7.8.8
   L-Serine + CDP-diacylglycerol ⇌ ps_BS + CMP + H+  (cytosol)
   Genes: ros:CTJ15_12935

33. L-Serine Ammonia-Lyase, EC 4.2.1.13, 4.3.1.17, 4.3.1.19
   L-Serine → NH3 + Pyruvate  (cytosol)
   Genes: ros:CTJ15_17060 or ros:CTJ15_22750

Genes: ros:CTJ15_15500, rmuc:FOB66_03705, rmuc:FOB66_04430, rmuc:FOB66_07165, kci:CKCE_0405, thy:A3L12_01380, bme:BMEII0582, siw:GH266_07180, sci:B446_30340, rmuc:FOB66_02870, ros:CTJ15_10460, rmuc:FOB66_16120, ros:CTJ15_12935, hadh:FRZ61_08310, rmuc:FOB66_05925, rmuc:FOB66_13990, rmuc:FOB66_11905, azt:TSH58p_28685, rmuc:FOB66_09030, rmuc:FOB66_22100, ros:CTJ15_07380, aji:C0Z10_10315, ros:CTJ15_08605, psyy:DLE54_11090, hsw:Hsw_PA0101, this:HZT40_22850, ros:CTJ15_21450, psyc:DABAL43B_2700, rmuc:FOB66_16475, rso:RSp0505, ros:CTJ15_00695, rmuc:FOB66_04020, ros:CTJ15_17945, bvv:BHK69_06920, rmuc:FOB66_14460, rmuc:FOB66_02275, mfla:GO485_28205, daa:AKL17_0185, plg:NCTC10937_02781, cdn:BN940_01716, rmuc:FOB66_12545, psl:Psta_3174, pat:Patl_1961, tos:Theos_2095, rmuc:FOB66_10225, ros:CTJ15_14665, des:DSOUD_2790, rmuc:FOB66_20825, ros:CTJ15_17060, ros:CTJ15_22750, tba:TERMP_02170, rmuc:FOB66_03560, rmuc:FOB66_13695, ros:CTJ15_09935, rgi:RGI145_14215, ros:CTJ15_08470, sand:H3309_04675, mamo:A6B35_32655, rmuc:FOB66_16485, mmas:MYMAC_006077, bum:AXG89_37585, cfu:CFU_2187, anc:GBB76_07940, gog:C1280_30305, rmuc:FOB66_07195